One subsystem of Arnold2014_WT_Cntl_Loopless_Rmin (HAHerrmann/FluxSamplingCol0Fum2), a genome-scale metabolic model of Arabidopsis thaliana: 3 reactions and 10 genes.

1. Suc synthase, EC 2.4.1.13
   Uridine diphosphate + Sucrose -> UDP-Glucose + Fructose  (cytosol)
   Genes: 4*(SUS1 [AT5G20830] or SUS2 [AT5G49190] or SUS4 [AT3G43190]) Closed in the default model.

2. Fructokinase, EC 2.7.1.4
   ATP + Fructose -> ADP + H+, proton + Fructose 6-phosphate  (cytosol)
   Genes: FLN1 [AT3G54090] or HXK2 [AT2G19860] or AT2G31390 or AT3G59480

3. Fructofuranosidase, EC 3.2.1.26
   H2O, water + Sucrose -> Glucose + Fructose  (cytosol)
   Genes: CINV1 [AT1G35580] or CINV2 [AT4G09510]

Subsystem: sucrose degradation